1338 (emmaatlls/git_repository_emma): Valine, leucine, and isoleucine metabolism
Organism: an organism or community that the file does not name
23 reactions and 24 genes.
The model file names no subsystems; reactions are grouped by the subsystem or pathway that their identifiers have in BiGG, VMH, KEGG or MetaCyc, so a group may be only a fragment of its pathway.

1. 3-hydroxyisobutyryl-CoA hydrolase (3HBCOAHL), EC 3.1.2.4
   (S)-3-Hydroxyisobutyryl-CoA + H2O -> 3-Hydroxy-2-methylpropanoate + Coenzyme A + H+  (cytosol)

2. 3-hydroxyisobutyrate dehydrogenase (HIBDkt), EC 1.1.1.35
   3-Hydroxy-2-methylpropanoate + Nicotinamide adenine dinucleotide -> H+ + (S)-Methylmalonate semialdehyde + Nicotinamide adenine dinucleotide - reduced  (cytosol)

3. Acyl CoA dehydrogenase  isobutyryl CoA (ACOADH2), EC 1.3.99.2
   2 Isobutyryl-CoA + O2 -> 2 2-Methylprop-2-enoyl-CoA + 2 H2O  (cytosol)
   Genes: JHFHOD_02479 or JHFHOD_02713

4. Dihydroxy-acid dehydratase (2,3-dihydroxy-3-methylbutanoate) (DHAD1), EC 4.2.1.9
   (R)-2,3-Dihydroxy-3-methylbutanoate -> 3-Methyl-2-oxobutanoate + H2O  (cytosol)
   Genes: JHFHOD_01839 or JHFHOD_04799

5. 2-isopropylmalate synthase (IPPS), EC 2.3.3.13
   3-Methyl-2-oxobutanoate + Acetyl-CoA + H2O -> 3-Carboxy-3-hydroxy-4-methylpentanoate + Coenzyme A + H+  (cytosol)
   Genes: JHFHOD_01774 or JHFHOD_04335

6. 2-isopropylmalate hydratase (IPPMIb), EC 4.2.1.33
   2-Isopropylmaleate + H2O <-> 3-Carboxy-3-hydroxy-4-methylpentanoate  (cytosol)
   Genes: JHFHOD_01778 or JHFHOD_04333 or (JHFHOD_01776 and JHFHOD_01778) or (JHFHOD_01778 and JHFHOD_04334)

7. Valine transaminase (VALTA), EC 2.6.1.42, 2.6.1.6
   2-Oxoglutarate + L-Valine <-> 3-Methyl-2-oxobutanoate + L-Glutamate  (cytosol)
   Genes: JHFHOD_01840 or JHFHOD_02142 or JHFHOD_02225 or JHFHOD_04000

8. Valine-pyruvate aminotransferase (VPAMTr), EC 2.6.1.66
   3-Methyl-2-oxobutanoate + L-Alanine <-> Pyruvate + L-Valine  (cytosol)
   Genes: JHFHOD_04962

9. 2-aceto-2-hydroxybutanoate synthase (ACHBS), EC 2.2.1.6
   2-Oxobutanoate + H+ + Pyruvate -> (S)-2-Aceto-2-hydroxybutanoate + CO2  (cytosol)
   Genes: JHFHOD_01837 or JHFHOD_01838 or (JHFHOD_01837 and JHFHOD_01838)

10. Ketol-acid reductoisomerase (2-Acetolactate) (KARA2), EC 1.1.1.86
   (S)-2-Aceto-2-hydroxybutanoate + H+ + Nicotinamide adenine dinucleotide phosphate - reduced <-> (R)-2,3-Dihydroxy-3-methylpentanoate + Nicotinamide adenine dinucleotide phosphate  (cytosol)

11. Dihydroxy-acid dehydratase (2,3-dihydroxy-3-methylpentanoate) (DHAD2), EC 4.2.1.9
   (R)-2,3-Dihydroxy-3-methylpentanoate -> (S)-3-Methyl-2-oxopentanoate + H2O  (cytosol)
   Genes: JHFHOD_01839 or JHFHOD_04799

12. Isoleucine transaminase (ILETA), EC 2.6.1.42
   2-Oxoglutarate + L-Isoleucine <-> (S)-3-Methyl-2-oxopentanoate + L-Glutamate  (cytosol)
   Genes: JHFHOD_01840 or JHFHOD_02142 or JHFHOD_04000

13. Leucine transaminase (LEUTA), EC 2.6.1.42, 2.6.1.6, 2.6.1.67
   2-Oxoglutarate + L-Leucine <-> 4-Methyl-2-oxopentanoate + L-Glutamate  (cytosol)
   Genes: JHFHOD_02142 or JHFHOD_04000

14. Leucine transaminase (irreversible) (LEUTAi), EC 2.6.1.42, 2.6.1.6, 2.6.1.67
   4-Methyl-2-oxopentanoate + L-Glutamate -> 2-Oxoglutarate + L-Leucine  (cytosol)
   Genes: JHFHOD_01840

15. Acetolactate synthase (ACLS), EC 2.2.1.6
   H+ + 2 Pyruvate -> (S)-2-Acetolactate + CO2  (cytosol)
   Genes: JHFHOD_01835 or JHFHOD_01837 or JHFHOD_01838 or (JHFHOD_01837 and JHFHOD_01838)

16. Ketol-acid reductoisomerase (2,3-dihydroxy-3-methylbutanoate) (KARA1), EC 1.1.1.383, 1.1.1.86
   (R)-2,3-Dihydroxy-3-methylbutanoate + Nicotinamide adenine dinucleotide phosphate <-> (S)-2-Acetolactate + H+ + Nicotinamide adenine dinucleotide phosphate - reduced  (cytosol)

17. 3-isopropylmalate dehydrogenase (IPMD), EC 1.1.1.85
   3-Carboxy-2-hydroxy-4-methylpentanoate + Nicotinamide adenine dinucleotide -> 3-Carboxy-4-methyl-2-oxopentanoate + H+ + Nicotinamide adenine dinucleotide - reduced  (cytosol)
   Genes: JHFHOD_01775 or JHFHOD_04336

18. 2-Oxo-4-methyl-3-carboxypentanoate decarboxylation (OMCDC), EC 1.1.1.85
   3-Carboxy-4-methyl-2-oxopentanoate + H+ -> 4-Methyl-2-oxopentanoate + CO2  (cytosol)
   Genes: JHFHOD_04336 (can also be spontaneous)

19. 3-isopropylmalate dehydratase (IPPMIa), EC 4.2.1.33
   3-Carboxy-2-hydroxy-4-methylpentanoate <-> 2-Isopropylmaleate + H2O  (cytosol)
   Genes: JHFHOD_01778 or JHFHOD_04333 or (JHFHOD_01776 and JHFHOD_01778) or (JHFHOD_01778 and JHFHOD_04334)

20. MB2CFO
   Flavin adenine dinucleotide oxidized + 2-methylbutanoyl-CoA -> Trans-2-Methylbut-2-enoyl-CoA + Flavin adenine dinucleotide reduced + 4 H+  (cytosol)
   Genes: JHFHOD_04683

21. Methylmalonate semialdehyde dehydrogenase (MMSAD1), EC 1.2.1.27
   2-Methyl-3-oxopropanoate + Coenzyme A + Nicotinamide adenine dinucleotide -> CO2 + Nicotinamide adenine dinucleotide - reduced + Propanoyl-CoA  (cytosol)
   Genes: JHFHOD_01024 or JHFHOD_02614

22. L-threonine deaminase (THRD_L), EC 4.3.1.19
   L-Threonine -> 2-Oxobutanoate + Ammonium  (cytosol)
   Genes: JHFHOD_01835 or JHFHOD_04734

23. Isoleucine biosynthesi step i (ilvg)
   2-Oxobutanoate + Hydroxy ethyl Thiamin diphosphate -> (S)-2-Aceto-2-hydroxybutanoate + Thiamine diphosphate  (cytosol)
   Genes: JHFHOD_01838